Purine metabolism (De novo) in an organism or community that the file does not name
Subsystem of SRR9205701.asm1 (Gibbons-Lab/2021_microbiome_course_data), a genome-scale metabolic model of an organism or community that the file does not name. It holds 3 reactions and 4 genes.
The model file names no subsystems; reactions are grouped by the subsystem or pathway that their identifiers have in BiGG, VMH, KEGG or MetaCyc, so a group may be only a fragment of its pathway.

1. Phosphoribosylamine---glycine ligase (PPRGL), EC 6.3.4.13
   ATP + Glycine + 5-Phospho-beta-D-ribosylamine <-> ADP + N1-(5-Phospho-D-ribosyl)glycinamide + H+ + Phosphate  (cytosol)
   Genes: k141_21_14
   KEGG R04144; MetaNetX MNXR103139

2. Phosphoribosylformylglycinamidine cyclo-ligase (PRFGCL), EC 6.3.3.1
   ATP + 2-(Formamido)-N1-(5-phospho-D-ribosyl)acetamidine -> ADP + 5-amino-1-(5-phospho-D-ribosyl)imidazole + Phosphate + H+  (cytosol)
   Genes: k141_21_17
   Rhea 23032, 23033; MetaNetX MNXR138720

3. Phosphoribosylaminoimidazole carboxylase  ATP dependent (AIRC1)
   5-amino-1-(5-phospho-D-ribosyl)imidazole + ATP + CO2 + H2O -> 5-amino-1-(5-phospho-D-ribosyl)imidazole-4-carboxylate + ADP + 2 H+ + Phosphate  (cytosol)
   Genes: k141_21_21 and k141_21_22
   MetaNetX MNXR95643